Glycerophospholipid metabolism in Rickettsia raoultii IM16
Subsystem of EMBL GEMs Rickettsia raoultii IM16, a genome-scale metabolic model of Rickettsia raoultii IM16. It holds 109 reactions and 7 genes.
The model file names no subsystems; reactions are grouped by the subsystem or pathway that their identifiers have in BiGG, VMH, KEGG or MetaCyc, so a group may be only a fragment of its pathway.

1. 2-acyl-glycerophospho-ethanolamine acyltransferase (n-C18:1) (2AGPEAT181)
   2-Acyl-sn-glycero-3-phosphoethanolamine (n-C18:1) + ATP + Octadecenoate (n-C18:1) -> AMP + Phosphatidylethanolamine (dioctadec-11-enoyl, n-C18:1) + Diphosphate  (cytosol)
   Genes: WP_064464116.1

2. 2-acyl-glycerophospho-glycerol acyltransferase (n-C18:1) (2AGPGAT181)
   2-Acyl-sn-glycero-3-phosphoglycerol (n-C18:1) + ATP + Octadecenoate (n-C18:1) -> AMP + Phosphatidylglycerol (dioctadec-11-enoyl, n-C18:1) + Diphosphate  (cytosol)
   Genes: WP_064464116.1

3. Diacylglycerol kinase (n-C12:0) (DAGK120)
   1,2-Diacyl-sn-glycerol (didodecanoyl, n-C12:0) + ATP -> ADP + H+ + 1,2-didodecanoyl-sn-glycerol 3-phosphate  (cytosol)

4. CDP-diacylglycerol synthetase (n-C12:0) (DASYN120), EC 2.7.7.41
   CTP + H+ + 1,2-didodecanoyl-sn-glycerol 3-phosphate -> CDP-1,2-didodecanoylglycerol + Diphosphate  (cytosol)
   Genes: WP_064463912.1

5. Phosphatidylglycerol synthase (n-C12:0) (PGSA120), EC 2.7.8.5
   CDP-1,2-didodecanoylglycerol + Glycerol 3-phosphate -> CMP + H+ + Phosphatidylglycerophosphate (didodecanoyl, n-C12:0)  (cytosol)

6. Phosphatidylglycerol phosphate phosphatase (n-C14:0) (PGPP120), EC 3.1.3.27
   H2O + Phosphatidylglycerophosphate (didodecanoyl, n-C12:0) -> Phosphatidylglycerol (didodecanoyl, n-C12:0) + Phosphate  (cytosol)
   Genes: WP_014121070.1

7. Diacylglycerol kinase (n-C14:0) (DAGK140)
   1,2-Diacyl-sn-glycerol (ditetradecanoyl, n-C14:0) + ATP -> ADP + H+ + 1,2-ditetradecanoyl-sn-glycerol 3-phosphate  (cytosol)

8. CDP-diacylglycerol synthetase (n-C14:0) (DASYN140), EC 2.7.7.41
   CTP + H+ + 1,2-ditetradecanoyl-sn-glycerol 3-phosphate -> CDP-1,2-ditetradecanoylglycerol + Diphosphate  (cytosol)
   Genes: WP_064463912.1

9. Phosphatidylglycerol synthase (n-C14:0) (PGSA140)
   CDP-1,2-ditetradecanoylglycerol + Glycerol 3-phosphate -> CMP + H+ + Phosphatidylglycerophosphate (ditetradecanoyl, n-C14:0)  (cytosol)

10. Phosphatidylglycerol phosphate phosphatase (n-C14:0) (PGPP140)
   H2O + Phosphatidylglycerophosphate (ditetradecanoyl, n-C14:0) -> Phosphatidylglycerol (ditetradecanoyl, n-C14:0) + Phosphate  (cytosol)
   Genes: WP_014121070.1

11. Diacylglycerol kinase (n-C14:1) (DAGK141)
   1,2-Diacyl-sn-glycerol (ditetradec-7-enoyl, n-C14:1) + ATP -> ADP + H+ + 1,2-ditetradec-7-enoyl-sn-glycerol 3-phosphate  (cytosol)

12. CDP-diacylglycerol synthetase (n-C14:1) (DASYN141), EC 2.7.7.41
   CTP + H+ + 1,2-ditetradec-7-enoyl-sn-glycerol 3-phosphate -> CDP-1,2-ditetradec-7-enoylglycerol + Diphosphate  (cytosol)
   Genes: WP_064463912.1

13. Phosphatidylglycerol synthase (n-C14:1) (PGSA141)
   CDP-1,2-ditetradec-7-enoylglycerol + Glycerol 3-phosphate -> CMP + H+ + Phosphatidylglycerophosphate (ditetradec-7-enoyl, n-C14:1)  (cytosol)

14. Phosphatidylglycerol phosphate phosphatase (n-C14:1) (PGPP141)
   H2O + Phosphatidylglycerophosphate (ditetradec-7-enoyl, n-C14:1) -> Phosphatidylglycerol (ditetradec-7-enoyl, n-C14:1) + Phosphate  (cytosol)
   Genes: WP_014121070.1

15. Diacylglycerol kinase (n-C16:1) (DAGK161)
   1,2-Diacyl-sn-glycerol (dihexadec-9-enoyl, n-C16:1) + ATP -> ADP + H+ + 1,2-dihexadec-9-enoyl-sn-glycerol 3-phosphate  (cytosol)

16. CDP-diacylglycerol synthetase (n-C16:1) (DASYN161), EC 2.7.7.41
   CTP + H+ + 1,2-dihexadec-9-enoyl-sn-glycerol 3-phosphate -> CDP-1,2-dihexadec-9-enoylglycerol + Diphosphate  (cytosol)
   Genes: WP_064463912.1

17. Phosphatidylglycerol synthase (n-C16:1) (PGSA161), EC 2.7.8.5
   CDP-1,2-dihexadec-9-enoylglycerol + Glycerol 3-phosphate -> CMP + H+ + Phosphatidylglycerophosphate (dihexadec-9-enoyl, n-C16:1)  (cytosol)

18. Phosphatidylglycerol phosphate phosphatase (n-C16:1) (PGPP161), EC 3.1.3.27
   H2O + Phosphatidylglycerophosphate (dihexadec-9-enoyl, n-C16:1) -> Phosphatidylglycerol (dihexadec-9-enoyl, n-C16:1) + Phosphate  (cytosol)
   Genes: WP_014121070.1

19. Phosphatidylserine syntase (n-C16:1) (PSSA161), EC 2.7.8.8
   CDP-1,2-dihexadec-9-enoylglycerol + L-Serine -> CMP + H+ + Phosphatidylserine (dihexadec-9-enoyl, n-C16:1)  (cytosol)

20. Phosphatidylserine decarboxylase (n-C16:1) (PSD161), EC 4.1.1.65
   H+ + Phosphatidylserine (dihexadec-9-enoyl, n-C16:1) -> CO2 + Phosphatidylethanolamine (dihexadec-9enoyl, n-C16:1)  (cytosol)
   Genes: WP_064463285.1

21. Diacylglycerol kinase (n-C18:1) (DAGK181)
   1,2-Diacyl-sn-glycerol (dioctadec-11-enoyl, n-C18:1) + ATP -> ADP + H+ + 1,2-dioctadec-11-enoyl-sn-glycerol 3-phosphate  (cytosol)

22. CDP-diacylglycerol synthetase (n-C18:1) (DASYN181), EC 2.7.7.41
   CTP + H+ + 1,2-dioctadec-11-enoyl-sn-glycerol 3-phosphate -> CDP-1,2-dioctadec-11-enoylglycerol + Diphosphate  (cytosol)
   Genes: WP_064463912.1

23. Phosphatidylglycerol synthase (n-C18:1) (PGSA181), EC 2.7.8.5
   CDP-1,2-dioctadec-11-enoylglycerol + Glycerol 3-phosphate -> CMP + H+ + Phosphatidylglycerophosphate (dioctadec-11-enoyl, n-C18:1)  (cytosol)

24. Phosphatidylserine syntase (n-C18:1) (PSSA181), EC 2.7.8.8
   CDP-1,2-dioctadec-11-enoylglycerol + L-Serine -> CMP + H+ + Phosphatidylserine (dioctadec-11-enoyl, n-C18:1)  (cytosol)

25. Phosphatidylserine decarboxylase (n-C18:1) (PSD181), EC 4.1.1.65
   H+ + Phosphatidylserine (dioctadec-11-enoyl, n-C18:1) -> CO2 + Phosphatidylethanolamine (dioctadec-11-enoyl, n-C18:1)  (cytosol)
   Genes: WP_064463285.1

26. Glycerophosphodiester phosphodiesterase (Glycerophosphoethanolamine) (GPDDA2), EC 3.1.4.46
   Sn-Glycero-3-phosphoethanolamine + H2O -> Ethanolamine + Glycerol 3-phosphate + H+  (cytosol)

27. Glycerol-3-phosphate acyltransferase (C12:0) (G3PAT120), EC 2.3.1.15
   Dodecanoyl-ACP (n-C12:0ACP) + Glycerol 3-phosphate -> 1-dodecanoyl-sn-glycerol 3-phosphate + Acyl carrier protein  (cytosol)

28. 1-tetradecanoyl-sn-glycerol 3-phosphate O-acyltransferase (n-C12:0) (AGPAT120), EC 2.3.1.51
   1-dodecanoyl-sn-glycerol 3-phosphate + Dodecanoyl-ACP (n-C12:0ACP) -> Acyl carrier protein + 1,2-didodecanoyl-sn-glycerol 3-phosphate  (cytosol)

29. Glycerol-3-phosphate acyltransferase (C14:0) (G3PAT140), EC 2.3.1.15
   Glycerol 3-phosphate + Myristoyl-ACP (n-C14:0ACP) -> 1-tetradecanoyl-sn-glycerol 3-phosphate + Acyl carrier protein  (cytosol)

30. 1-tetradecanoyl-sn-glycerol 3-phosphate O-acyltransferase (n-C14:0) (AGPAT140), EC 2.3.1.51
   1-tetradecanoyl-sn-glycerol 3-phosphate + Myristoyl-ACP (n-C14:0ACP) -> Acyl carrier protein + 1,2-ditetradecanoyl-sn-glycerol 3-phosphate  (cytosol)

31. Glycerol-3-phosphate acyltransferase (C14:1) (G3PAT141), EC 2.3.1.15
   Glycerol 3-phosphate + Cis-tetradec-7-enoyl-[acyl-carrier protein] (n-C14:1) -> 1-tetradec-7-enoyl-sn-glycerol 3-phosphate + Acyl carrier protein  (cytosol)

32. 1-tetradec-7-enoyl-sn-glycerol 3-phosphate O-acyltransferase (n-C14:1) (AGPAT141), EC 2.3.1.51
   1-tetradec-7-enoyl-sn-glycerol 3-phosphate + Cis-tetradec-7-enoyl-[acyl-carrier protein] (n-C14:1) -> Acyl carrier protein + 1,2-ditetradec-7-enoyl-sn-glycerol 3-phosphate  (cytosol)

33. Glycerol-3-phosphate acyltransferase (C16:0) (G3PAT160), EC 2.3.1.15
   Glycerol 3-phosphate + Palmitoyl-ACP (n-C16:0ACP) -> 1-hexadecanoyl-sn-glycerol 3-phosphate + Acyl carrier protein  (cytosol)

34. 1-hexadecanoyl-sn-glycerol 3-phosphate O-acyltransferase (n-C16:0) (AGPAT160), EC 2.3.1.51
   1-hexadecanoyl-sn-glycerol 3-phosphate + Palmitoyl-ACP (n-C16:0ACP) -> Acyl carrier protein + 1,2-dihexadecanoyl-sn-glycerol 3-phosphate  (cytosol)
   Genes: WP_032073403.1

35. CDP-diacylglycerol synthetase (n-C16:0) (DASYN160), EC 2.7.7.41
   CTP + H+ + 1,2-dihexadecanoyl-sn-glycerol 3-phosphate -> CDP-1,2-dihexadecanoylglycerol + Diphosphate  (cytosol)
   Genes: WP_064463912.1

36. Phosphatidylglycerol synthase (n-C16:0) (PGSA160), EC 2.7.8.5
   CDP-1,2-dihexadecanoylglycerol + Glycerol 3-phosphate -> CMP + H+ + Phosphatidylglycerophosphate (dihexadecanoyl, n-C16:0)  (cytosol)

37. Phosphatidylglycerol phosphate phosphatase (n-C16:0) (PGPP160), EC 3.1.3.27
   H2O + Phosphatidylglycerophosphate (dihexadecanoyl, n-C16:0) -> Phosphatidylglycerol (dihexadecanoyl, n-C16:0) + Phosphate  (cytosol)
   Genes: WP_014121070.1

38. Phosphatidylserine syntase (n-C16:0) (PSSA160), EC 2.7.8.8
   CDP-1,2-dihexadecanoylglycerol + L-Serine -> CMP + H+ + Phosphatidylserine (dihexadecanoyl, n-C16:0)  (cytosol)
   Genes: WP_064463287.1

39. Phosphatidylserine decarboxylase (n-C16:0) (PSD160), EC 4.1.1.65
   H+ + Phosphatidylserine (dihexadecanoyl, n-C16:0) -> CO2 + Phosphatidylethanolamine (dihexadecanoyl, n-C16:0)  (cytosol)
   Genes: WP_064463285.1

40. Glycerol-3-phosphate acyltransferase (C16:1) (G3PAT161), EC 2.3.1.15
   Glycerol 3-phosphate + Cis-hexadec-9-enoyl-[acyl-carrier protein] (n-C16:1) -> 1-hexadec-9-enoyl-sn-glycerol 3-phosphate + Acyl carrier protein  (cytosol)

41. 1-hexadec-7-enoyl-sn-glycerol 3-phosphate O-acyltransferase (n-C16:1) (AGPAT161), EC 2.3.1.51
   1-hexadec-9-enoyl-sn-glycerol 3-phosphate + Cis-hexadec-9-enoyl-[acyl-carrier protein] (n-C16:1) -> Acyl carrier protein + 1,2-dihexadec-9-enoyl-sn-glycerol 3-phosphate  (cytosol)

42. Glycerol-3-phosphate acyltransferase (C18:0) (G3PAT180), EC 2.3.1.15
   Glycerol 3-phosphate + Octadecanoyl-ACP (n-C18:0ACP) -> 1-octadecanoyl-sn-glycerol 3-phosphate + Acyl carrier protein  (cytosol)

43. 1-octadecanoyl-sn-glycerol 3-phosphate O-acyltransferase (n-C18:0) (AGPAT180), EC 2.3.1.51
   1-octadecanoyl-sn-glycerol 3-phosphate + Octadecanoyl-ACP (n-C18:0ACP) -> Acyl carrier protein + 1,2-dioctadecanoyl-sn-glycerol 3-phosphate  (cytosol)

44. CDP-diacylglycerol synthetase (n-C18:0) (DASYN180), EC 2.7.7.41
   CTP + H+ + 1,2-dioctadecanoyl-sn-glycerol 3-phosphate -> CDP-1,2-dioctadecanoylglycerol + Diphosphate  (cytosol)
   Genes: WP_064463912.1

45. Phosphatidylglycerol synthase (n-C18:0) (PGSA180), EC 2.7.8.5
   CDP-1,2-dioctadecanoylglycerol + Glycerol 3-phosphate -> CMP + H+ + Phosphatidylglycerophosphate (dioctadecanoyl, n-C18:0)  (cytosol)

46. Phosphatidylglycerol phosphate phosphatase (n-C18:0) (PGPP180), EC 3.1.3.27
   H2O + Phosphatidylglycerophosphate (dioctadecanoyl, n-C18:0) -> Phosphatidylglycerol (dioctadecanoyl, n-C18:0) + Phosphate  (cytosol)
   Genes: WP_014121070.1

47. Phosphatidylserine syntase (n-C18:0) (PSSA180), EC 2.7.8.8
   CDP-1,2-dioctadecanoylglycerol + L-Serine -> CMP + H+ + Phosphatidylserine (dioctadecanoyl, n-C18:0)  (cytosol)
   Genes: WP_064463287.1

48. Phosphatidylserine decarboxylase (n-C18:0) (PSD180), EC 4.1.1.65
   H+ + Phosphatidylserine (dioctadecanoyl, n-C18:0) -> CO2 + Phosphatidylethanolamine (dioctadecanoyl, n-C18:0)  (cytosol)
   Genes: WP_064463285.1

49. Glycerol-3-phosphate acyltransferase (C18:1) (G3PAT181), EC 2.3.1.15
   Glycerol 3-phosphate + Cis-octadec-11-enoyl-[acyl-carrier protein] (n-C18:1) -> 1-octadec-11-enoyl-sn-glycerol 3-phosphate + Acyl carrier protein  (cytosol)

50. 1-octadec-7-enoyl-sn-glycerol 3-phosphate O-acyltransferase (n-C18:1) (AGPAT181), EC 2.3.1.51
   1-octadec-11-enoyl-sn-glycerol 3-phosphate + Cis-octadec-11-enoyl-[acyl-carrier protein] (n-C18:1) -> Acyl carrier protein + 1,2-dioctadec-11-enoyl-sn-glycerol 3-phosphate  (cytosol)

51. Glycerol-3-phosphate dehydrogenase (NAD) (G3PD1), EC 1.1.1.94
   Glycerol 3-phosphate + NAD+ <-> Dihydroxyacetone phosphate + H+ + NADH  (cytosol)
   Genes: WP_064463881.1

52. Glycerol-3-phosphate dehydrogenase (NADP) (G3PD2_1), EC 1.1.1.94
   Dihydroxyacetone phosphate + H+ + NADPH -> Glycerol 3-phosphate + NADP+  (cytosol)
   Genes: WP_064463881.1

53. Lysophospholipase L2 (2-acylglycerophosphoglycerol, n-C12:0) (LPLIPAL2G120)
   2-Acyl-sn-glycero-3-phosphoglycerol (n-C12:0) + H2O -> Dodecanoate (n-C12:0) + Glycerophosphoglycerol + H+  (cytosol)

54. 2-acyl-glycerophospho-ethanolamine acyltransferase (n-C12:0) (2AGPEAT120)
   2-Acyl-sn-glycero-3-phosphoethanolamine (n-C12:0) + ATP + Dodecanoate (n-C12:0) -> AMP + Phosphatidylethanolamine (didodecanoyl, n-C12:0) + Diphosphate  (cytosol)
   Genes: WP_064464116.1

55. 2-acyl-glycerophospho-glycerol acyltransferase (n-C12:0) (2AGPGAT120)
   2-Acyl-sn-glycero-3-phosphoglycerol (n-C12:0) + ATP + Dodecanoate (n-C12:0) -> AMP + Phosphatidylglycerol (didodecanoyl, n-C12:0) + Diphosphate  (cytosol)
   Genes: WP_064464116.1

56. Glycerophosphodiester phosphodiesterase (Glycerophosphoglycerol) (GPDDA4), EC 3.1.4.46
   Glycerophosphoglycerol + H2O -> Glycerol + Glycerol 3-phosphate + H+  (cytosol)

57. Lysophospholipase L2 (2-acylglycerophosphoglycerol, n-C14:0) (LPLIPAL2G140)
   2-Acyl-sn-glycero-3-phosphoglycerol (n-C14:0) + H2O -> Glycerophosphoglycerol + H+ + Tetradecanoate (n-C14:0)  (cytosol)

58. 2-acyl-glycerophospho-ethanolamine acyltransferase (n-C14:0) (2AGPEAT140)
   2-Acyl-sn-glycero-3-phosphoethanolamine (n-C14:0) + ATP + Tetradecanoate (n-C14:0) -> AMP + Phosphatidylethanolamine (ditetradecanoyl, n-C14:0) + Diphosphate  (cytosol)
   Genes: WP_064464116.1

59. 2-acyl-glycerophospho-glycerol acyltransferase (n-C14:0) (2AGPGAT140)
   2-Acyl-sn-glycero-3-phosphoglycerol (n-C14:0) + ATP + Tetradecanoate (n-C14:0) -> AMP + Phosphatidylglycerol (ditetradecanoyl, n-C14:0) + Diphosphate  (cytosol)
   Genes: WP_064464116.1

60. Lysophospholipase L2 (2-acylglycerophosphoglycerol, n-C14:1) (LPLIPAL2G141)
   2-Acyl-sn-glycero-3-phosphoglycerol (n-C14:1) + H2O -> Glycerophosphoglycerol + H+ + Tetradecenoate (n-C14:1)  (cytosol)

61. 2-acyl-glycerophospho-ethanolamine acyltransferase (n-C14:1) (2AGPEAT141)
   2-Acyl-sn-glycero-3-phosphoethanolamine (n-C14:1) + ATP + Tetradecenoate (n-C14:1) -> AMP + Phosphatidylethanolamine (ditetradec-7-enoyl, n-C14:1) + Diphosphate  (cytosol)
   Genes: WP_064464116.1

62. 2-acyl-glycerophospho-glycerol acyltransferase (n-C14:1) (2AGPGAT141)
   2-Acyl-sn-glycero-3-phosphoglycerol (n-C14:1) + ATP + Tetradecenoate (n-C14:1) -> AMP + Phosphatidylglycerol (ditetradec-7-enoyl, n-C14:1) + Diphosphate  (cytosol)
   Genes: WP_064464116.1

63. Lysophospholipase L2 (2-acylglycerophosphoglycerol, n-C16:0) (LPLIPAL2G160)
   2-Acyl-sn-glycero-3-phosphoglycerol (n-C16:0) + H2O -> Glycerophosphoglycerol + H+ + Hexadecanoate (n-C16:0)  (cytosol)

64. 2-acyl-glycerophospho-ethanolamine acyltransferase (n-C16:0) (2AGPEAT160), EC 2.3.1.40
   2-Acyl-sn-glycero-3-phosphoethanolamine (n-C16:0) + ATP + Hexadecanoate (n-C16:0) -> AMP + Phosphatidylethanolamine (dihexadecanoyl, n-C16:0) + Diphosphate  (cytosol)
   Genes: WP_064464116.1

65. 2-acyl-glycerophospho-glycerol acyltransferase (n-C16:0) (2AGPGAT160)
   2-Acyl-sn-glycero-3-phosphoglycerol (n-C16:0) + ATP + Hexadecanoate (n-C16:0) -> AMP + Phosphatidylglycerol (dihexadecanoyl, n-C16:0) + Diphosphate  (cytosol)
   Genes: WP_064464116.1

66. Lysophospholipase L2 (2-acylglycerophosphoglycerol, n-C16:1) (LPLIPAL2G161)
   2-Acyl-sn-glycero-3-phosphoglycerol (n-C16:1) + H2O -> Glycerophosphoglycerol + H+ + Hexadecenoate (n-C16:1)  (cytosol)

67. 2-acyl-glycerophospho-ethanolamine acyltransferase (n-C16:1) (2AGPEAT161)
   2-Acyl-sn-glycero-3-phosphoethanolamine (n-C16:1) + ATP + Hexadecenoate (n-C16:1) -> AMP + Phosphatidylethanolamine (dihexadec-9enoyl, n-C16:1) + Diphosphate  (cytosol)
   Genes: WP_064464116.1

68. 2-acyl-glycerophospho-glycerol acyltransferase (n-C16:1) (2AGPGAT161)
   2-Acyl-sn-glycero-3-phosphoglycerol (n-C16:1) + ATP + Hexadecenoate (n-C16:1) -> AMP + Phosphatidylglycerol (dihexadec-9-enoyl, n-C16:1) + Diphosphate  (cytosol)
   Genes: WP_064464116.1

69. Lysophospholipase L2 (2-acylglycerophosphoglycerol, n-C18:0) (LPLIPAL2G180)
   2-Acyl-sn-glycero-3-phosphoglycerol (n-C18:0) + H2O -> Glycerophosphoglycerol + H+ + Octadecanoate (n-C18:0)  (cytosol)

70. 2-acyl-glycerophospho-ethanolamine acyltransferase (n-C18:0) (2AGPEAT180), EC 2.3.1.40
   2-Acyl-sn-glycero-3-phosphoethanolamine (n-C18:0) + ATP + Octadecanoate (n-C18:0) -> AMP + Phosphatidylethanolamine (dioctadecanoyl, n-C18:0) + Diphosphate  (cytosol)
   Genes: WP_064464116.1

71. 2-acyl-glycerophospho-glycerol acyltransferase (n-C18:0) (2AGPGAT180)
   2-Acyl-sn-glycero-3-phosphoglycerol (n-C18:0) + ATP + Octadecanoate (n-C18:0) -> AMP + Phosphatidylglycerol (dioctadecanoyl, n-C18:0) + Diphosphate  (cytosol)
   Genes: WP_064464116.1

72. Phosphatidate phosphatase (periplasmic, n-C12:0) (PAPA120pp)
   H2O + 1,2-didodecanoyl-sn-glycerol 3-phosphate -> 1,2-Diacyl-sn-glycerol (didodecanoyl, n-C12:0) + Phosphate  (periplasm)

73. Phosphatidate phosphatase (periplasmic, n-C14:0) (PAPA140pp)
   H2O + 1,2-ditetradecanoyl-sn-glycerol 3-phosphate -> 1,2-Diacyl-sn-glycerol (ditetradecanoyl, n-C14:0) + Phosphate  (periplasm)

74. Phosphatidate phosphatase (periplasmic, n-C14:1) (PAPA141pp)
   H2O + 1,2-ditetradec-7-enoyl-sn-glycerol 3-phosphate -> 1,2-Diacyl-sn-glycerol (ditetradec-7-enoyl, n-C14:1) + Phosphate  (periplasm)

75. Phosphatidate phosphatase (periplasmic, n-C18:1) (PAPA181pp)
   H2O + 1,2-dioctadec-11-enoyl-sn-glycerol 3-phosphate -> 1,2-Diacyl-sn-glycerol (dioctadec-11-enoyl, n-C18:1) + Phosphate  (periplasm)

76. Phosphatidylglycerol phosphate phosphatase (periplasm, n-C14:0) (PGPP120pp), EC 3.1.3.27
   H2O + Phosphatidylglycerophosphate (didodecanoyl, n-C12:0) -> Phosphatidylglycerol (didodecanoyl, n-C12:0) + Phosphate  (periplasm)
   Genes: WP_014121070.1

77. Phospholipase A1 (phosphatidylglycerol, n-C12:0) (periplasm) (PLIPA1G120pp)
   H2O + Phosphatidylglycerol (didodecanoyl, n-C12:0) -> 2-Acyl-sn-glycero-3-phosphoglycerol (n-C12:0) + Dodecanoate (n-C12:0) + H+  (periplasm)

78. Phospholipase A2 (phosphatidylglycerol, n-C12:0) (periplasm) (PLIPA2G120pp)
   H2O + Phosphatidylglycerol (didodecanoyl, n-C12:0) -> 1-Acyl-sn-glycero-3-phosphoglycerol (n-C12:0) + Dodecanoate (n-C12:0) + H+  (periplasm)

79. Lysophospholipase L1 (2-acylglycerophosphoglycerol, n-C12:0) (periplasm) (LPLIPAL1G120pp)
   1-Acyl-sn-glycero-3-phosphoglycerol (n-C12:0) + H2O -> Dodecanoate (n-C12:0) + Glycerophosphoglycerol + H+  (periplasm)

80. Phosphatidylglycerol phosphate phosphatase (periplasm, n-C14:0) (PGPP140pp)
   H2O + Phosphatidylglycerophosphate (ditetradecanoyl, n-C14:0) -> Phosphatidylglycerol (ditetradecanoyl, n-C14:0) + Phosphate  (periplasm)
   Genes: WP_014121070.1

81. Phospholipase A1 (phosphatidylglycerol, n-C14:0) (periplasm) (PLIPA1G140pp)
   H2O + Phosphatidylglycerol (ditetradecanoyl, n-C14:0) -> 2-Acyl-sn-glycero-3-phosphoglycerol (n-C14:0) + H+ + Tetradecanoate (n-C14:0)  (periplasm)

82. Phospholipase A2 (phosphatidylglycerol, n-C14:0) (periplasm) (PLIPA2G140pp)
   H2O + Phosphatidylglycerol (ditetradecanoyl, n-C14:0) -> 1-Acyl-sn-glycero-3-phosphoglycerol (n-C14:0) + H+ + Tetradecanoate (n-C14:0)  (periplasm)

83. Lysophospholipase L1 (2-acylglycerophosphoglycerol, n-C14:0) (periplasm) (LPLIPAL1G140pp)
   1-Acyl-sn-glycero-3-phosphoglycerol (n-C14:0) + H2O -> Glycerophosphoglycerol + H+ + Tetradecanoate (n-C14:0)  (periplasm)

84. Phosphatidylglycerol phosphate phosphatase (periplasm, n-C14:1) (PGPP141pp)
   H2O + Phosphatidylglycerophosphate (ditetradec-7-enoyl, n-C14:1) -> Phosphatidylglycerol (ditetradec-7-enoyl, n-C14:1) + Phosphate  (periplasm)
   Genes: WP_014121070.1

85. Phospholipase A1 (phosphatidylglycerol, n-C14:1) (periplasm) (PLIPA1G141pp)
   H2O + Phosphatidylglycerol (ditetradec-7-enoyl, n-C14:1) -> 2-Acyl-sn-glycero-3-phosphoglycerol (n-C14:1) + H+ + Tetradecenoate (n-C14:1)  (periplasm)

86. Phosphatidylglycerol phosphate phosphatase (periplasm, n-C16:0) (PGPP160pp), EC 3.1.3.27
   H2O + Phosphatidylglycerophosphate (dihexadecanoyl, n-C16:0) -> Phosphatidylglycerol (dihexadecanoyl, n-C16:0) + Phosphate  (periplasm)
   Genes: WP_014121070.1

87. Phospholipase A1 (phosphatidylglycerol, n-C16:0) (periplasm) (PLIPA1G160pp)
   H2O + Phosphatidylglycerol (dihexadecanoyl, n-C16:0) -> 2-Acyl-sn-glycero-3-phosphoglycerol (n-C16:0) + H+ + Hexadecanoate (n-C16:0)  (periplasm)

88. Phosphatidylglycerol phosphate phosphatase (periplasm, n-C16:1) (PGPP161pp), EC 3.1.3.27
   H2O + Phosphatidylglycerophosphate (dihexadec-9-enoyl, n-C16:1) -> Phosphatidylglycerol (dihexadec-9-enoyl, n-C16:1) + Phosphate  (periplasm)
   Genes: WP_014121070.1

89. Cardiolipin synthase (periplasmic, n-C16:1) (CLPNS161pp)
   2 Phosphatidylglycerol (dihexadec-9-enoyl, n-C16:1) <-> Cardiolipin (tetrahexadec-9-enoyl, n-C16:1) + Glycerol  (periplasm)

90. Cardiolipin hydrolase (periplasm, n-C16:1) (CLPNH161pp)
   Cardiolipin (tetrahexadec-9-enoyl, n-C16:1) + H2O -> H+ + 1,2-dihexadec-9-enoyl-sn-glycerol 3-phosphate + Phosphatidylglycerol (dihexadec-9-enoyl, n-C16:1)  (periplasm)

91. Phosphatidate phosphatase (periplasmic, n-C16:1) (PAPA161pp)
   H2O + 1,2-dihexadec-9-enoyl-sn-glycerol 3-phosphate -> 1,2-Diacyl-sn-glycerol (dihexadec-9-enoyl, n-C16:1) + Phosphate  (periplasm)

92. Phospholipase A1 (phosphatidylglycerol, n-C16:1) (periplasm) (PLIPA1G161pp)
   H2O + Phosphatidylglycerol (dihexadec-9-enoyl, n-C16:1) -> 2-Acyl-sn-glycero-3-phosphoglycerol (n-C16:1) + H+ + Hexadecenoate (n-C16:1)  (periplasm)

93. Phosphatidylglycerol phosphate phosphatase (periplasm, n-C18:0) (PGPP180pp), EC 3.1.3.27
   H2O + Phosphatidylglycerophosphate (dioctadecanoyl, n-C18:0) -> Phosphatidylglycerol (dioctadecanoyl, n-C18:0) + Phosphate  (periplasm)
   Genes: WP_014121070.1

94. Phospholipase A1 (phosphatidylglycerol, n-C18:0) (periplasm) (PLIPA1G180pp)
   H2O + Phosphatidylglycerol (dioctadecanoyl, n-C18:0) -> 2-Acyl-sn-glycero-3-phosphoglycerol (n-C18:0) + H+ + Octadecanoate (n-C18:0)  (periplasm)

95. Phosphatidylglycerol phosphate phosphatase (periplasm, n-C18:1) (PGPP181pp), EC 3.1.3.27
   H2O + Phosphatidylglycerophosphate (dioctadec-11-enoyl, n-C18:1) -> Phosphatidylglycerol (dioctadec-11-enoyl, n-C18:1) + Phosphate  (periplasm)
   Genes: WP_014121070.1

96. Phospholipase A1 (phosphatidylglycerol, n-C18:1) (periplasm) (PLIPA1G181pp)
   H2O + Phosphatidylglycerol (dioctadec-11-enoyl, n-C18:1) -> 2-Acyl-sn-glycero-3-phosphoglycerol (n-C18:1) + H+ + Octadecenoate (n-C18:1)  (periplasm)

97. Phospholipase A2 (phosphatidylglycerol, n-C18:1) (periplasm) (PLIPA2G181pp)
   H2O + Phosphatidylglycerol (dioctadec-11-enoyl, n-C18:1) -> 1-Acyl-sn-glycero-3-phosphoglycerol (n-C18:1) + H+ + Octadecenoate (n-C18:1)  (periplasm)

98. Lysophospholipase L1 (2-acylglycerophosphoglycerol, n-C18:1) (periplasm) (LPLIPAL1G181pp)
   1-Acyl-sn-glycero-3-phosphoglycerol (n-C18:1) + H2O -> Glycerophosphoglycerol + H+ + Octadecenoate (n-C18:1)  (periplasm)

99. Phospholipase A1 (phosphatidylethanolamine, n-C12:0) (periplasm) (PLIPA1E120pp)
   H2O + Phosphatidylethanolamine (didodecanoyl, n-C12:0) -> 2-Acyl-sn-glycero-3-phosphoethanolamine (n-C12:0) + Dodecanoate (n-C12:0) + H+  (periplasm)

100. Phospholipase A1 (phosphatidylethanolamine, n-C14:0) (periplasm) (PLIPA1E140pp)
   H2O + Phosphatidylethanolamine (ditetradecanoyl, n-C14:0) -> 2-Acyl-sn-glycero-3-phosphoethanolamine (n-C14:0) + H+ + Tetradecanoate (n-C14:0)  (periplasm)

101. Phospholipase A1 (phosphatidylethanolamine, n-C14:1) (periplasm) (PLIPA1E141pp)
   H2O + Phosphatidylethanolamine (ditetradec-7-enoyl, n-C14:1) -> 2-Acyl-sn-glycero-3-phosphoethanolamine (n-C14:1) + H+ + Tetradecenoate (n-C14:1)  (periplasm)

102. Phospholipase A1 (phosphatidylethanolamine, n-C16:1) (periplasm) (PLIPA1E161pp)
   H2O + Phosphatidylethanolamine (dihexadec-9enoyl, n-C16:1) -> 2-Acyl-sn-glycero-3-phosphoethanolamine (n-C16:1) + H+ + Hexadecenoate (n-C16:1)  (periplasm)

103. Phospholipase A1 (phosphatidylethanolamine, n-C18:1) (periplasm) (PLIPA1E181pp)
   H2O + Phosphatidylethanolamine (dioctadec-11-enoyl, n-C18:1) -> 2-Acyl-sn-glycero-3-phosphoethanolamine (n-C18:1) + H+ + Octadecenoate (n-C18:1)  (periplasm)

104. Phospholipase A2 (phosphatidate, n-C18:0) (periplasm) (PLIPA2A180pp), EC 3.1.1.4
   H2O + 1,2-dioctadecanoyl-sn-glycerol 3-phosphate -> 1-octadecanoyl-sn-glycerol 3-phosphate + H+ + Octadecanoate (n-C18:0)  (periplasm)

105. Lysophospholipase L1 (2-acylglycerophosphotidate, n-C18:0) (periplasm) (LPLIPAL1A180pp), EC 3.1.1.5
   1-octadecanoyl-sn-glycerol 3-phosphate + H2O -> Glycerol 3-phosphate + H+ + Octadecanoate (n-C18:0)  (periplasm)

106. Phospholipase A2 (phosphatidylethanolamine, n-C16:0) (periplasm) (PLIPA2E160pp)
   H2O + Phosphatidylethanolamine (dihexadecanoyl, n-C16:0) -> 1-Acyl-sn-glycero-3-phosphoethanolamine (n-C16:0) + H+ + Hexadecanoate (n-C16:0)  (periplasm)

107. Lysophospholipase L1 (2-acylglycerophosphoethanolamine, n-C16:0) (periplasm) (LPLIPAL1E160pp)
   1-Acyl-sn-glycero-3-phosphoethanolamine (n-C16:0) + H2O -> Sn-Glycero-3-phosphoethanolamine + H+ + Hexadecanoate (n-C16:0)  (periplasm)

108. Phospholipase A2 (phosphatidylethanolamine, n-C18:0) (periplasm) (PLIPA2E180pp)
   H2O + Phosphatidylethanolamine (dioctadecanoyl, n-C18:0) -> 1-Acyl-sn-glycero-3-phosphoethanolamine (n-C18:0) + H+ + Octadecanoate (n-C18:0)  (periplasm)

109. Lysophospholipase L1 (2-acylglycerophosphoethanolamine, n-C18:0) (periplasm) (LPLIPAL1E180pp)
   1-Acyl-sn-glycero-3-phosphoethanolamine (n-C18:0) + H2O -> Sn-Glycero-3-phosphoethanolamine + H+ + Octadecanoate (n-C18:0)  (periplasm)